Methionine Metabolism in Bosea thiooxidans DSM 9653
Subsystem of EMBL GEMs Bosea thiooxidans DSM 9653, a genome-scale metabolic model of Bosea thiooxidans DSM 9653. It holds 17 reactions and 17 genes.
The model file names no subsystems; reactions are grouped by the subsystem or pathway that their identifiers have in BiGG, VMH, KEGG or MetaCyc, so a group may be only a fragment of its pathway.

1. Homoserine O trans acetylase, EC 2.3.1.31
   Acetyl-CoA + L-Homoserine <=> Coenzyme A + O Acetyl L homoserine  (cytosol)
   Genes: WP_055726323.1 or WP_055728727.1 or WP_055730365.1 or (WP_055728727.1 and WP_055728728.1)

2. O acetylhomoserine  thiol  lyase, EC 2.5.1.49
   Hydrogen sulfide + O Acetyl L homoserine => Acetate + H+ + L-Homocysteine  (cytosol)
   Genes: WP_055726323.1

3. Adenosylhomocysteinase, EC 3.3.1.1
   S-Adenosyl-L-homocysteine + H2O <=> Adenosine + L-Homocysteine  (cytosol)
   Genes: WP_055730129.1

4. Methionine synthase, EC 2.1.1.13
   5-Methyltetrahydrofolate + L-Homocysteine => H+ + L-Methionine + 5,6,7,8-Tetrahydrofolate  (cytosol)
   Genes: WP_055727419.1

5. Methionine adenosyltransferase, EC 2.5.1.6
   ATP + H2O + L-Methionine => S-Adenosyl-L-methionine + Phosphate + Diphosphate  (cytosol)
   Genes: WP_055730322.1

6. Cytosine 5 methyltransferase, EC 2.1.1.37
   S-Adenosyl-L-methionine + Cytosine <=> S-Adenosyl-L-homocysteine + H+ + 5-Methylcytosine  (cytosol)

7. Methionine g lyase, EC 4.4.1.11
   H2O + L-Methionine => 2-Oxobutanoate + Ammonium + Methanethiol  (cytosol)
   Genes: WP_055730622.1

8. Methionine oxidation (spontaneous)
   Hydrogen peroxide + L-Methionine => H2O + L-Methionine Sulfoxide  (cytosol)
   Genes: none (spontaneous)

9. L-methionine-S-oxide reductase, EC 1.8.4.14
   L-Methionine Sulfoxide + Reduced thioredoxin => H2O + L-Methionine + Oxidized thioredoxin  (cytosol)
   Genes: (WP_055729011.1 and WP_055730140.1) or (WP_055730122.1 and WP_055730140.1)

10. Methionine oxidation 2 (spontaneous)
   Hydrogen peroxide + L-Methionine => H2O + L-methionine-R-sulfoxide  (cytosol)
   Genes: none (spontaneous)

11. L-methionine-R-sulfoxide reductase, EC 1.8.4.14
   L-methionine-R-sulfoxide + Reduced thioredoxin => H2O + L-Methionine + Oxidized thioredoxin  (cytosol)
   Genes: WP_055728995.1 or (WP_055728995.1 and WP_055729011.1) or (WP_055728995.1 and WP_055730122.1)

12. METS, EC 2.1.1.13
   5-Methyltetrahydrofolate + L-Homocysteine => L-Methionine + 5,6,7,8-Tetrahydrofolate  (cytosol)
   Genes: WP_055727419.1

13. Homoserine O-succinyltransferase, EC 2.3.1.46
   L-Homoserine + Succinyl-CoA => Coenzyme A + O-Succinyl-L-homoserine  (cytosol)

14. O-succinylhomoserine lyase (L-cysteine), EC 2.5.1.48
   L-Cysteine + O-Succinyl-L-homoserine => L-Cystathionine + H+ + Succinate  (cytosol)
   Genes: WP_055726323.1 or (WP_055727328.1 and WP_079591959.1)

15. Cystathionine b-lyase, EC 4.4.1.8
   L-Cystathionine + H2O => L-Homocysteine + Ammonium + Pyruvate  (cytosol)
   Genes: WP_055726323.1 or WP_055727817.1 or WP_055728526.1 or WP_055729360.1

16. O-succinylhomoserine lyase (H2S), EC 2.5.1.48
   Hydrogen sulfide + O-Succinyl-L-homoserine => H+ + L-Homocysteine + Succinate  (cytosol)
   Genes: WP_055726323.1

17. O succinylhomoserine lyase  elimination   reversible, EC 4.2.99.9
   H2O + O-Succinyl-L-homoserine => 2-Oxobutanoate + H+ + Ammonium + Succinate  (cytosol)
   Genes: WP_055727328.1 and WP_079591959.1